One subsystem of ModelinRefCondition_btn (SystemsBioinformatics/cbmpy), a genome-scale metabolic model of an organism or community that the file does not name: 30 reactions.
The model file names no subsystems; reactions are grouped by the subsystem or pathway that their identifiers have in BiGG, VMH, KEGG or MetaCyc, so a group may be only a fragment of its pathway.

- 2 H+ + O2 + Octadecanoyl-ACP (n-C18_0ACP) + 2 Reduced ferredoxin => 2 H2O + cis-octadec-9-enoyl-[acyl-carrier protein] (n-C18_1) + 2 Oxidized ferredoxin in the cytosol. stearoyl-CoA desaturase (delta-9 desaturase), no gene assigned.
- cis-octadec-9-enoyl-[acyl-carrier protein] (n-C18_1) + Glycerol 3-phosphate => acyl carrier protein + 1-octadec-9-enoyl-sn-glycerol 3-phosphate in the cytosol. glycerol-3-phosphate acyltransferase (C18_1), no gene assigned.
- 1-octadec-9-enoyl-sn-glycerol 3-phosphate + cis-octadec-9-enoyl-[acyl-carrier protein] (n-C18_1) => acyl carrier protein + 1,2-dioctadec-9-enoyl-sn-glycerol 3-phosphate in the cytosol. 1-octadec-enoyl-sn-glycerol 3-phosphate O-acyltransferase (n-C18_1), no gene assigned.
- H+ + 1,2-dioctadec-9-enoyl-sn-glycerol 3-phosphate + CTP => Diphosphate + CDP-1,2-dioctadec-9-enoylglycerol in the cytosol. CDP-diacylglycerol synthetase (n-C18_1), no gene assigned.
- CDP-1,2-dioctadec-9-enoylglycerol + Glycerol 3-phosphate => H+ + CMP + Phosphatidylglycerophosphate (dioctadec-9-enoyl, n-C18_1) in the cytosol. Phosphatidylglycerol synthase (n-C18_1), no gene assigned.
- H2O + Phosphatidylglycerophosphate (dioctadec-9-enoyl, n-C18_1) => Phosphate + Phosphatidylglycerol (dioctadec-9-enoyl, n-C18_1) in the cytosol. phosphatidylglycerol phosphate phosphatase (n-C18_1), no gene assigned.
- 2 H+ + O2 + cis-octadec-9-enoyl-[acyl-carrier protein] (n-C18_1) + 2 Reduced ferredoxin => 2 H2O + linoleoyl-ACP (n-C18_2ACP) + 2 Oxidized ferredoxin in the cytosol. stearoyl-CoA desaturase (delta-12 desaturase), no gene assigned.
- 2 H+ + O2 + linoleoyl-ACP (n-C18_2ACP) + 2 Reduced ferredoxin => 2 H2O + G-linolenoilACP + 2 Oxidized ferredoxin in the cytosol. stearoyl-CoA desaturase (delta-6 desaturase), no gene assigned.
- 1-octadec-6-9-12trienoyl-sn-glycerol 3-phosphate + G-linolenoilACP => acyl carrier protein + 1,2-dioctadec-6-9-12-trienoyl-sn-glycerol 3-phosphate in the cytosol. 1-octadec-enoyl-sn-glycerol 3-phosphate O-acyltransferase (n-C18_3), no gene assigned.
- H+ + 1,2-dioctadec-6-9-12-trienoyl-sn-glycerol 3-phosphate + CTP => Diphosphate + CDP-1,2-dioctadec-6-9-12-trienoylglycerol in the cytosol. CDP-diacylglycerol synthetase (n-C18_3), no gene assigned.
- CDP-1,2-dioctadec-6-9-12-trienoylglycerol + Glycerol 3-phosphate => H+ + CMP + Phosphatidylglycerophosphate (dioctadec-6-9-12-trienoyl, n-C18_3) in the cytosol. Phosphatidylglycerol synthase (n-C18_3), no gene assigned.
- H2O + Phosphatidylglycerophosphate (dioctadec-6-9-12-trienoyl, n-C18_3) => Phosphate + Phosphatidylglycerol (dioctadec-6-9-12-trienoyl, n-C18_3) in the cytosol. phosphatidylglycerol phosphate phosphatase (n-C18_3), no gene assigned.
- G-linolenoilACP + Glycerol 3-phosphate => acyl carrier protein + 1-octadec-6-9-12trienoyl-sn-glycerol 3-phosphate in the cytosol. glycerol-3-phosphate acyltransferase (C18_4), no gene assigned.
- 1-octadec-9-12-dienoyl-sn-glycerol 3-phosphate + linoleoyl-ACP (n-C18_2ACP) => acyl carrier protein + 1,2-dioctadec-9-12-dienoyl-sn-glycerol 3-phosphate in the cytosol. 1-octadec-enoyl-sn-glycerol 3-phosphate O-acyltransferase (n-C18_2), no gene assigned.
- H+ + 1,2-dioctadec-9-12-dienoyl-sn-glycerol 3-phosphate + CTP => Diphosphate + CDP-1,2-dioctadec-9-12-dienoylglycerol in the cytosol. CDP-diacylglycerol synthetase (n-C18_2), no gene assigned.
- CDP-1,2-dioctadec-9-12-dienoylglycerol + Glycerol 3-phosphate => H+ + CMP + Phosphatidylglycerophosphate (dioctadec-9-12-dienoyl, n-C18_2) in the cytosol. Phosphatidylglycerol synthase (n-C18_2), no gene assigned.
- H2O + Phosphatidylglycerophosphate (dioctadec-9-12-dienoyl, n-C18_2) => Phosphate + Phosphatidylglycerol (dioctadec-9-12-dienoyl, n-C18_2) in the cytosol. phosphatidylglycerol phosphate phosphatase (n-C18_2), no gene assigned.
- 2 H+ + O2 + linoleoyl-ACP (n-C18_2ACP) + 2 Reduced ferredoxin => 2 H2O + 2 Oxidized ferredoxin + A-lineloyl-ACP (n-C18_3ACP) in the cytosol. stearoyl-CoA desaturase (delta-15 desaturase), no gene assigned.
- A-lineloyl-ACP (n-C18_3ACP) + Glycerol 3-phosphate => acyl carrier protein + 1-octadec-9-12-15-trienoyl-sn-glycerol 3-phosphate in the cytosol. glycerol-3-phosphate acyltransferase (C18_3), no gene assigned.
- A-lineloyl-ACP (n-C18_3ACP) + 1-octadec-9-12-15-trienoyl-sn-glycerol 3-phosphate => acyl carrier protein + 1,2-dioctadec-9-12-15-trienoyl-sn-glycerol 3-phosphate in the cytosol. 1-octadec-enoyl-sn-glycerol 3-phosphate O-acyltransferase (n-C18_3), no gene assigned.
- H+ + 1,2-dioctadec-9-12-15-trienoyl-sn-glycerol 3-phosphate + CTP => Diphosphate + CDP-1,2-dioctadec-9-12-15-trienoylglycerol in the cytosol. CDP-diacylglycerol synthetase (n-C18_3), no gene assigned.
- CDP-1,2-dioctadec-9-12-15-trienoylglycerol + Glycerol 3-phosphate => H+ + CMP + Phosphatidylglycerophosphate (dioctadec-9-12-15-trienoyl, n-C18_3) in the cytosol. Phosphatidylglycerol synthase (n-C18_3), no gene assigned.
- H2O + Phosphatidylglycerophosphate (dioctadec-9-12-15-trienoyl, n-C18_3) => Phosphate + Phosphatidylglycerol (dioctadec-9-12-15-trienoyl, n-C18_3) in the cytosol. phosphatidylglycerol phosphate phosphatase (n-C18_3), no gene assigned.
- 2 H+ + O2 + 2 Reduced ferredoxin + A-lineloyl-ACP (n-C18_3ACP) => 2 H2O + OctadecatetraenoilACP + 2 Oxidized ferredoxin in the cytosol. stearoyl-CoA desaturase (delta-6 desaturase), no gene assigned.
- OctadecatetraenoilACP + Glycerol 3-phosphate => acyl carrier protein + 1-octadec-6-9-12-15-tetraenoyl-sn-glycerol 3-phosphate in the cytosol. glycerol-3-phosphate acyltransferase (C18_3), no gene assigned.
- 1-octadec-6-9-12-15-tetraenoyl-sn-glycerol 3-phosphate + OctadecatetraenoilACP => acyl carrier protein + 1,2-dioctadec-6-9-12-15-tetraenoyl-sn-glycerol 3-phosphate in the cytosol. 1-octadec-enoyl-sn-glycerol 3-phosphate O-acyltransferase (n-C18_4), no gene assigned.
- H+ + 1,2-dioctadec-6-9-12-15-tetraenoyl-sn-glycerol 3-phosphate + CTP => Diphosphate + CDP-1,2-dioctadec-6-9-12-15-tetraenoylglycerol in the cytosol. CDP-diacylglycerol synthetase (n-C18_4), no gene assigned.
- CDP-1,2-dioctadec-6-9-12-15-tetraenoylglycerol + Glycerol 3-phosphate => H+ + CMP + Phosphatidylglycerophosphate (dioctadec-6-9-12-15-tetraenoyl, n-C18_4) in the cytosol. Phosphatidylglycerol synthase (n-C18_4), no gene assigned.
- H2O + Phosphatidylglycerophosphate (dioctadec-6-9-12-15-tetraenoyl, n-C18_4) => Phosphate + Phosphatidylglycerol (dioctadec-6-9-12-15-tetraenoyl, n-C18_4) in the cytosol. phosphatidylglycerol phosphate phosphatase (n-C18_4), no gene assigned.
- linoleoyl-ACP (n-C18_2ACP) + Glycerol 3-phosphate => acyl carrier protein + 1-octadec-9-12-dienoyl-sn-glycerol 3-phosphate in the cytosol. glycerol-3-phosphate acyltransferase (C18_2), no gene assigned.

Subsystem: Fatty acid biosynthesis